One subsystem of LPL_RA9 (Devlin-Moyer/macaw), a genome-scale metabolic model of Lactiplantibacillus plantarum WCFS1: 5 reactions and 8 genes.

1. aspartate semialdehyde dehydrogenase;aspartate-semialdehyde dehydrogenase;aspartate-beta-semialdehyde dehydrogenase, EC 1.2.1.11
   L-aspartate-semialdehyde + NADP+ + phosphate ⇌ L-aspartyl-4-phosphate + NADPH + H+  (system)
   Genes: lp_1346 or lp_2570

2. aspartate kinase;aspartokinase, EC 2.7.2.4
   ATP + L-aspartate ⇌ ADP + L-aspartyl-4-phosphate  (system)
   Genes: lp_0979 or lp_2308

3. diaminopimelate decarboxylase, EC 4.1.1.20
   meso-diaminopimelate + H+ → CO2 + L-lysine  (system)
   Genes: lp_1713

4. 4-hydroxy-tetrahydrodipicolinate synthase, EC 4.3.3.7
   L-aspartate-semialdehyde + pyruvate → (2S,4S)-4-hydroxy-2,3,4,5-tetrahydrodipicolinate + H+ + H2O  (system)
   Genes: lp_2123 or lp_2685
   Evidence: PMID 20503968

5. 4-hydroxy-tetrahydrodipicolinate reductase, EC 1.17.1.8
   (2S,4S)-4-hydroxy-2,3,4,5-tetrahydrodipicolinate + NADPH + H+ → (S)-2,3,4,5-tetrahydrodipicolinate + NADP+ + H2O  (system)
   Genes: lp_1874
   Evidence: PMID 4378965

Genes: lp_1346, lp_2570, lp_1713, lp_0979, lp_2308, lp_1874, lp_2123, lp_2685

Subsystem: L-lysine biosynthesis II